Reactions with no subsystem in Escherichia coli (genome 562.30373) (part 4 of 5)
Subsystem of BiGGr 562_30373, a genome-scale metabolic model of Escherichia coli (genome 562.30373). It holds 579 reactions and 252 genes.

349. Ribonucleoside-diphosphate reductase (GDP) (__Ecoli_panGEMs__RNDR2)
   GDP(3-) + Reduced thioredoxin => dGDP(3-) + water + Oxidized thioredoxin  (cytosol)
   Genes: (APNONMDG_04158 and APNONMDG_01412 and APNONMDG_01411) or (APNONMDG_01085 and APNONMDG_01412 and APNONMDG_01411)

350. Hydrogen peroxide reductase (thioredoxin) (__Ecoli_panGEMs__THIORDXi)
   hydrogen peroxide + Reduced thioredoxin => 2 water + Oxidized thioredoxin  (cytosol)
   Genes: (APNONMDG_04158 and APNONMDG_01190) or APNONMDG_01913 or (APNONMDG_01085 and APNONMDG_01190)

351. DsbD reductase (__Ecoli_panGEMs__DSBDR)
   Fused thiol:disulfide interchange protein (oxidized) + Reduced thioredoxin => Fused thiol:disulfide interchange protein (reduced) + Oxidized thioredoxin  (cytosol)
   Genes: (APNONMDG_01085 and APNONMDG_03807) or (APNONMDG_04158 and APNONMDG_03807)

352. Heme O synthase (__Ecoli_panGEMs__HEMEOS)
   2-trans,6-trans-farnesyl diphosphate(3-) + water + ferroheme b(2-) => ferroheme o(2-) + diphosphate(3-)  (cytosol)
   Genes: APNONMDG_03186

353. isochorismate synthase (ICHORS:2)
   chorismate(2-) => isochorismate(2-)  (cytosol)
   Genes: APNONMDG_03042
   Rhea 18985

354. Dihydroneopterin monophosphate dephosphorylase (__Ecoli_panGEMs__DNMPPA)
   7,8-dihydroneopterin 3'-phosphate(2-) + water => Dihydroneopterin + hydrogenphosphate  (cytosol)

355. Dihydroneopterin epimerase (__Ecoli_panGEMs__DHNPTE)
   Dihydroneopterin <=> 7,8-dihydromonapterin  (cytosol)
   Genes: APNONMDG_00651

356. Cyanide sulfurtransferase (__Ecoli_panGEMs__CYANST)
   hydrogen cyanide + Thiosulfate => hydron + sulfite + thiocyanate  (cytosol)
   Genes: APNONMDG_00282 or APNONMDG_01035 or APNONMDG_01147

357. GDP-D-mannose dehydratase (__Ecoli_panGEMs__GMAND)
   GDP-alpha-D-mannose(2-) => Ecoli_panGEMs__gdpofuc_DUP1 + water  (cytosol)
   Genes: APNONMDG_01588

358. GDP-4-dehydro-6-deoxy-D-mannose epimerase (__Ecoli_panGEMs__GDMANE)
   Ecoli_panGEMs__gdpofuc_DUP1 => GDP-4-dehydro-6-deoxy-alpha-D-mannose(2-)  (cytosol)
   Genes: APNONMDG_01589

359. glutaminase (GLUN_1)
   L-glutamine + water => L-glutamate(1-) + ammonium  (cytosol)
   Genes: APNONMDG_03128 or APNONMDG_02075
   Rhea 15889

360. DTDP-4-amino-4,6-dideoxy-D-glucose transaminase (__Ecoli_panGEMs__TDPAGTA)
   dTDP-4-dehydro-6-deoxy-alpha-D-glucose(2-) + L-glutamate(1-) => 2-oxoglutarate(2-) + DTDP-4-amino-4,6-dideoxy-D-galactose  (cytosol)
   Genes: APNONMDG_04149

361. L-ascorbate 6-phosphate lactonase (__Ecoli_panGEMs__ASCBPL)
   L-ascorbate-6-phosphate + water => 3-dehydro-L-gulonate 6-phosphate + hydron  (cytosol)
   Genes: APNONMDG_03749

362. Phosphonate hydrogenase (periplasm) (PPTHpp)
   water + hydrogenphosphite => dihydrogen + hydrogenphosphate  (periplasm)
   Genes: APNONMDG_03231

363. Cyanide sulfurtransferase (periplasmic) (__Ecoli_panGEMs__CYANSTpp)
   hydrogen cyanide + Thiosulfate => hydron + sulfite + thiocyanate  (periplasm)
   Genes: APNONMDG_02291

364. superoxide dismutase (SPODMpp), EC 1.15.1.1
   2 hydron + 2 superoxide => hydrogen peroxide + dioxygen  (periplasm)
   Genes: APNONMDG_01983
   Rhea 20696

365. Core oligosaccharide lipid A:hexadecanoate transferase (n-C16:0) (extracellular membrane) (__Ecoli_panGEMs__LIPAHT2ex)
   Core oligosaccharide lipid A + hydron + hexadecanoate => water + Hepta-acylated core oligosaccharide lipid A (E. coli)  (extracellular space)
   Genes: APNONMDG_03012

366. Lipid A:hexadecanoate transferase (n-C16:0) (extracellular membrane) (__Ecoli_panGEMs__LIPAHTex)
   hydron + hexadecanoate + (Kdo)2-lipid A(6-) (E. coli) => water + Hepta-acylated KDO(2)-lipid (A)  (extracellular space)
   Genes: APNONMDG_03012

367. Enterobacterial common antigen polymerase (periplasm) (__Ecoli_panGEMs__ECAP1pp)
   2 alpha-D-FucNAc4-(1->4)-beta-D-ManNAcA-(1->4)-D-GlcNAc-undecaprenyl diphosphate(3-) => (enterobacterial common antigen)x2 undecaprenyl-diphosphate + hydron + ditrans,polycis-undecaprenyl diphosphate(3-)  (periplasm)
   Genes: APNONMDG_04155 and APNONMDG_04146

368. Enterobacterial common antigen polymerase (periplasm) (__Ecoli_panGEMs__ECAP2pp)
   (enterobacterial common antigen)x2 undecaprenyl-diphosphate + alpha-D-FucNAc4-(1->4)-beta-D-ManNAcA-(1->4)-D-GlcNAc-undecaprenyl diphosphate(3-) => (enterobacterial common antigen)x3 undecaprenyl-diphosphate + hydron + ditrans,polycis-undecaprenyl diphosphate(3-)  (periplasm)
   Genes: APNONMDG_04155 and APNONMDG_04146

369. Enterobacterial common antigen polymerase (periplasm) (__Ecoli_panGEMs__ECAP3pp)
   (enterobacterial common antigen)x3 undecaprenyl-diphosphate + alpha-D-FucNAc4-(1->4)-beta-D-ManNAcA-(1->4)-D-GlcNAc-undecaprenyl diphosphate(3-) => (enterobacterial common antigen)x4 undecaprenyl-diphosphate + hydron + ditrans,polycis-undecaprenyl diphosphate(3-)  (periplasm)
   Genes: APNONMDG_04155 and APNONMDG_04146

370. Enterobacterial common antigen (x4) O-antigen ligase (periplasm) (__Ecoli_panGEMs__ECA4OALpp)
   Core oligosaccharide lipid A + (enterobacterial common antigen)x4 undecaprenyl-diphosphate => (enterobacterial common antigen)x4 core oligosaccharide lipid A + hydron + ditrans,polycis-undecaprenyl diphosphate(3-)  (periplasm)
   Genes: GAP

371. Lipid A core kinase (periplasm) (__Ecoli_panGEMs__COLIPAKpp)
   Core oligosaccharide lipid A + ditrans,polycis-undecaprenyl diphosphate(3-) => Core oligosaccharide lipid A diphosphate + ditrans,polycis-undecaprenyl phosphate(2-)  (periplasm)
   Genes: APNONMDG_01470

372. Fe(III)hydroxamate reductase (__Ecoli_panGEMs__FE3HOXR3)
   2 Fe(III)hydroxamate + 1,5-dihydroriboflavin => 2 iron(2+) + 2 Fe(III)hydoxamate, unloaded + 2 hydron + riboflavin  (cytosol)

373. Fe-enterobactin reduction (Fe(III)-unloading) (__Ecoli_panGEMs__FEENTERR3)
   2 Fe-enterobactin + 1,5-dihydroriboflavin => 2 enterobactin + 2 iron(2+) + 2 hydron + riboflavin  (cytosol)

374. 4-amino-4-deoxy-L-arabinotransferase (LPS lipid A modification, periplasmic face of membrane)) (__Ecoli_panGEMs__LA4NTpp)
   Core oligosaccharide lipid A + Undecaprenyl phosphate-4-amino-4-deoxy-L-arabinose => 4-Amino-4-deoxy-L-arabinose modified core oligosaccharide lipid A + ditrans,polycis-undecaprenyl phosphate(2-)  (periplasm)
   Genes: APNONMDG_01388

375. N-Acetyl-D-glucosamine(anhydrous)N-Acetylmuramyl-tetrapeptide amidase (__Ecoli_panGEMs__AGM4PA)
   N-Acetyl-D-glucosamine(anhydrous)N-Acetylmuramyl-tetrapeptide + water => L-alanine-D-glutamate-meso-2,6-diaminoheptanedioate-D-alanine + N-Acetyl-D-glucosamine(anhydrous)N-Acetylmuramic acid  (cytosol)
   Genes: APNONMDG_03475

376. Tetrapeptide L,D-carboxypeptidase (__Ecoli_panGEMs__4PCP)
   L-alanine-D-glutamate-meso-2,6-diaminoheptanedioate-D-alanine + water => L-alanine-D-glutamate-meso-2,6-diaminoheptanedioate + D-alanine  (cytosol)
   Genes: APNONMDG_02415

377. L-alanyl-gamma-D-glutamyl-meso-diaminopimelate hydrolase (__Ecoli_panGEMs__LADGMDH)
   L-alanine-D-glutamate-meso-2,6-diaminoheptanedioate + water => meso-2,6-diaminopimelic acid dizwitterion + L-alanyl-D-glutamate(1-)  (cytosol)
   Genes: APNONMDG_02271

378. UDP-N-acetylmuramate:L-alanyl-gamma-D-glutamyl-meso-diaminopimelate ligase (__Ecoli_panGEMs__UM3PL)
   L-alanine-D-glutamate-meso-2,6-diaminoheptanedioate + ATP(4-) + UDP-N-acetyl-alpha-D-muramate(3-) => ADP(3-) + hydron + hydrogenphosphate + UDP-N-acetyl-alpha-D-muramoyl-L-alanyl-D-gamma-glutamyl-meso-2,6-diaminoheptanedioate(4-)  (cytosol)
   Genes: APNONMDG_03703

379. D-Amino acid dehydrogenase (__Ecoli_panGEMs__DAAD)
   D-alanine + Flavin adenine dinucleotide oxidized + water => FADH2(2-) + ammonium + pyruvate  (cytosol)
   Genes: APNONMDG_02419

380. UDP-N-acetylmuramate:L-alanyl-gamma-D-glutamyl-meso-diaminopimelate-D-alanine ligase (__Ecoli_panGEMs__UM4PL)
   L-alanine-D-glutamate-meso-2,6-diaminoheptanedioate-D-alanine + ATP(4-) + UDP-N-acetyl-alpha-D-muramate(3-) => ADP(3-) + hydron + hydrogenphosphate + UDP-N-acetylmuramoyl-L-alanyl-D-gamma-glutamyl-meso-2,6-diaminopimelate-D-alanine  (cytosol)
   Genes: APNONMDG_03703

381. UDP-N-acetylmuramoyl-L-alanyl-D-gamma-glutamyl-meso-2,6-diaminopimelate-D-alanine L,D-carboxypeptidase (__Ecoli_panGEMs__UM4PCP)
   water + UDP-N-acetylmuramoyl-L-alanyl-D-gamma-glutamyl-meso-2,6-diaminopimelate-D-alanine => D-alanine + UDP-N-acetyl-alpha-D-muramoyl-L-alanyl-D-gamma-glutamyl-meso-2,6-diaminoheptanedioate(4-)  (cytosol)
   Genes: APNONMDG_02415

382. N-Acetyl-D-glucosamine(anhydrous)N-Acetylmuramyl beta -1,4-N-acetylglucosaminidase (__Ecoli_panGEMs__AGMH)
   N-Acetyl-D-glucosamine(anhydrous)N-Acetylmuramic acid + water => N-acetyl-D-glucosamine + 1,6-anhydro-N-acetyl-beta-muramate  (cytosol)
   Genes: APNONMDG_02475

383. 2,3-diaminopropionate amonnia lyase (__Ecoli_panGEMs__DAPAL)
   2,3-diaminopropionate + water => 2 ammonium + pyruvate  (cytosol)
   Genes: APNONMDG_00816

384. Aerobactin reductase (__Ecoli_panGEMs__ARBTNR3)
   2 Aerobactin + 1,5-dihydroriboflavin => 2 aerobactinate(3-) + 2 iron(2+) + 2 hydron + riboflavin  (cytosol)

385. Ferroxamine reductase (__Ecoli_panGEMs__FEOXAMR3)
   2 Generic ferrioxamine-Fe-III + 1,5-dihydroriboflavin => 2 iron(2+) + 2 Ferroxamine minus Fe(3) + 2 hydron + riboflavin  (cytosol)
   Genes: APNONMDG_03618

386. Ferrichrome reductase (__Ecoli_panGEMs__FECRMR3)
   2 Ferrichrome + 1,5-dihydroriboflavin => 2 iron(2+) + 2 Ferrichrome minus Fe(III) + 2 hydron + riboflavin  (cytosol)

387. Coprogen(Fe(III)) reductase (__Ecoli_panGEMs__CPGNR3)
   2 Coprogen + 1,5-dihydroriboflavin => 2 Coprogen unloaded (no Fe(III)) + 2 iron(2+) + 2 hydron + riboflavin  (cytosol)

388. Alpha-amylase (__Ecoli_panGEMs__AAMYL)
   1,4-alpha-D-glucan => Maltohexaose  (cytosol)
   Genes: APNONMDG_01699

389. Alpha-amylase (periplasm) (__Ecoli_panGEMs__AAMYLpp)
   1,4-alpha-D-glucan => Maltohexaose  (periplasm)
   Genes: APNONMDG_00128

390. N-Acetyl-D-glucosamine(anhydrous)N-Acetylmuramyl-tetrapeptide L,D-carboxypeptidase (__Ecoli_panGEMs__AGM4PCP)
   N-Acetyl-D-glucosamine(anhydrous)N-Acetylmuramyl-tetrapeptide + water => D-alanine + N-Acetyl-D-glucosamine(anhydrous)N-Acetylmuramyl-tripeptide  (cytosol)
   Genes: APNONMDG_02415

391. N-Acetyl-D-glucosamine(anhydrous)N-Acetylmuramyl-tripeptide amidase (__Ecoli_panGEMs__AGM3PA)
   N-Acetyl-D-glucosamine(anhydrous)N-Acetylmuramyl-tripeptide + water => L-alanine-D-glutamate-meso-2,6-diaminoheptanedioate + N-Acetyl-D-glucosamine(anhydrous)N-Acetylmuramic acid  (cytosol)
   Genes: APNONMDG_03475

392. N-Acetyl-D-glucosamine(anhydrous)N-Acetylmuramyl-tripeptide beta -1,4-N-acetylglucosaminidase (__Ecoli_panGEMs__AGM3PH)
   N-Acetyl-D-glucosamine(anhydrous)N-Acetylmuramyl-tripeptide + water => N-acetyl-D-glucosamine + 1,6-anhydrous-N-Acetylmuramyl-tripeptide  (cytosol)
   Genes: APNONMDG_02475

393. Anhydrous-N-Acetylmuramyl-tripeptide amidase (__Ecoli_panGEMs__AM3PA)
   1,6-anhydrous-N-Acetylmuramyl-tripeptide + water => L-alanine-D-glutamate-meso-2,6-diaminoheptanedioate + 1,6-anhydro-N-acetyl-beta-muramate  (cytosol)
   Genes: APNONMDG_03475

394. Selenophosphate synthase (__Ecoli_panGEMs__SELNPS)
   ATP(4-) + water + selanide => adenosine 5'-monophosphate(2-) + hydrogenphosphate + Selenophosphate  (cytosol)
   Genes: APNONMDG_01859

395. selenophosphate:O-phospho-L-seryl-tRNASec selenium transferase (__Ecoli_panGEMs__R08224)
   Ecoli_panGEMs__C16638 + water + Selenophosphate => 2 hydrogenphosphate + Ecoli_panGEMs__sectrna  (cytosol)
   Genes: APNONMDG_00119

396. Undecaprenyl phosphate-L-Ara4FN transferase (__Ecoli_panGEMs__UPLA4FNT)
   ditrans,polycis-undecaprenyl phosphate(2-) + UDP-4-deoxy-4-formamido-beta-L-arabinopyranose(2-) => Undecaprenyl phosphate-4-amino-4-formyl-L-arabinose + UDP(3-)  (cytosol)
   Genes: APNONMDG_01391

397. Undecaprenyl phosphate-L-Ara4FN formylase (__Ecoli_panGEMs__UPLA4FNF)
   water + Undecaprenyl phosphate-4-amino-4-formyl-L-arabinose => formate + Undecaprenyl phosphate-4-amino-4-deoxy-L-arabinose  (cytosol)
   Genes: APNONMDG_01389

398. Heptosyltransferase II (LPS core synthesis) (__Ecoli_panGEMs__HEPT2)
   ADP-L-glycero-beta-D-manno-heptose(2-) + heptosyl-(KDO)2-lipid A(6-) => ADP(3-) + hydron + Heptosyl-heptosyl-kdo2-lipidA  (cytosol)
   Genes: APNONMDG_00091

399. LPS heptose kinase I (LPS core synthesis) (__Ecoli_panGEMs__HEPK1)
   ATP(4-) + Heptosyl-heptosyl-kdo2-lipidA => ADP(3-) + hydron + Phospho-heptosyl-heptosyl-kdo2-lipidA  (cytosol)
   Genes: APNONMDG_00084

400. Heptosyltransferase III (LPS core synthesis) (__Ecoli_panGEMs__HEPT3)
   ADP-L-glycero-beta-D-manno-heptose(2-) + Phospho-heptosyl-heptosyl-kdo2-lipidA => ADP(3-) + hydron + Heptosyl-phospho-heptosyl-heptosyl-kdo2-lipidA  (cytosol)
   Genes: APNONMDG_00082

401. LPS heptose kinase II (LPS core synthesis) (__Ecoli_panGEMs__HEPK2)
   ATP(4-) + Heptosyl-phospho-heptosyl-heptosyl-kdo2-lipidA => ADP(3-) + hydron + Phospho-heptosyl-phospho-heptosyl-heptosyl-kdo2-lipidA  (cytosol)
   Genes: GAP

402. 3-deoxy-D-manno-octulosonic acid transferase III (LPS core biosynthesis) (__Ecoli_panGEMs__MOAT3C)
   CMP-3-deoxy-beta-D-manno-octulosonate(2-) + Phospho-heptosyl-phospho-heptosyl-heptosyl-kdo2-lipidA => cytidine 5'-monophosphate(2-) + hydron + Kdo-phospho-heptosyl-phospho-heptosyl-heptosyl-kdo2-lipidA  (cytosol)
   Genes: GAP

403. Rhamnosyltransferase I (LPS core biosynthesis) (__Ecoli_panGEMs__RHAT1)
   dTDP-6-deoxy-beta-L-mannose(2-) + Kdo-phospho-heptosyl-phospho-heptosyl-heptosyl-kdo2-lipidA => dTDP(3-) + hydron + Inner core oligosaccharide lipid A (E coli)  (cytosol)
   Genes: GAP

404. Glucosyltransferase I (LPS core synthesis) (__Ecoli_panGEMs__GLCTR1)
   Inner core oligosaccharide lipid A (E coli) + UDP-alpha-D-glucose(2-) => Glucosyl-inner core oligosaccharide lipid A + hydron + UDP(3-)  (cytosol)
   Genes: APNONMDG_00083

405. Galactosyltransferase I (LPS core synthesis) (__Ecoli_panGEMs__GALT1)
   Glucosyl-inner core oligosaccharide lipid A + UDP-alpha-D-glucose(2-) => Galactosyl-glucosyl-inner core oligosaccharide lipid A + hydron + UDP(3-)  (cytosol)
   Genes: GAP

406. Glucosyltransferase II (LPS core synthesis) (__Ecoli_panGEMs__GLCTR2)
   Galactosyl-glucosyl-inner core oligosaccharide lipid A + UDP-alpha-D-glucose(2-) => Glucosyl-galactosyl-glucosyl-inner core oligosaccharide lipid A + hydron + UDP(3-)  (cytosol)
   Genes: GAP

407. Glucosyltransferase III (LPS core synthesis) (__Ecoli_panGEMs__GLCTR3)
   Glucosyl-galactosyl-glucosyl-inner core oligosaccharide lipid A + UDP-alpha-D-glucose(2-) => Glucosyl-glucosyl-galactosyl-glucosyl-inner core oligosaccharide lipid A + hydron + UDP(3-)  (cytosol)
   Genes: GAP

408. Heptosyltransferase IV (LPS core synthesis) (__Ecoli_panGEMs__HEPT4)
   ADP-L-glycero-beta-D-manno-heptose(2-) + Glucosyl-glucosyl-galactosyl-glucosyl-inner core oligosaccharide lipid A => ADP(3-) + Core oligosaccharide lipid A + hydron  (cytosol)
   Genes: GAP

409. ATP maintenance requirement (ATPM:2)
   ATP(4-) + water => ADP(3-) + hydron + hydrogenphosphate  (cytosol)
   Genes: APNONMDG_02981 or APNONMDG_03780
   Rhea 13065

410. Phosphoribosylaminoimidazole synthase (__Ecoli_panGEMs__PRAIS)
   ATP(4-) + 2-formamido-N(1)-(5-O-phosphonato-beta-D-ribosyl)acetamidine => ADP(3-) + 5-amino-1-(5-phospho-D-ribosyl)imidazole + 2 hydron + hydrogenphosphate  (cytosol)
   Genes: APNONMDG_01170

411. Phosphoribosylaminoimidazole carboxylase (__Ecoli_panGEMs__AIRC2)
   5-amino-1-(5-phospho-D-ribosyl)imidazole + ATP(4-) + hydrogencarbonate => 5-carboxylatoamino-1-(5-O-phosphonato-D-ribosyl)imidazole(3-) + ADP(3-) + hydron + hydrogenphosphate  (cytosol)
   Genes: APNONMDG_03089

412. Phospholipase A1 (phosphatidylethanolamine, n-C14:0) (periplasm) (__Ecoli_panGEMs__PLIPA1E140pp)
   water + Phosphatidylethanolamine (ditetradecanoyl, n-C14:0) => PE(0:0/14:0) + hydron + tetradecanoate  (periplasm)
   Genes: APNONMDG_04119

413. Phospholipase A1 (phosphatidylethanolamine, n-C16:1) (periplasm) (__Ecoli_panGEMs__PLIPA1E161pp)
   water + Phosphatidylethanolamine (dihexadec-9enoyl, n-C16:1) => 2-Acyl-sn-glycero-3-phosphoethanolamine (n-C16:1) + hydron + palmitoleate  (periplasm)
   Genes: APNONMDG_04119

414. Lysophospholipase L2 (2-acylglycerophosphoglycerol, n-C16:1) (__Ecoli_panGEMs__LPLIPAL2G161)
   2-Acyl-sn-glycero-3-phosphoglycerol (n-C16:1) + water => sn-glycero-3-phosphoglycerol(1-) + hydron + palmitoleate  (cytosol)
   Genes: APNONMDG_04115

415. Lysophospholipase L2 (2-acylglycerophosphoglycerol, n-C18:1) (__Ecoli_panGEMs__LPLIPAL2G181)
   2-Acyl-sn-glycero-3-phosphoglycerol (n-C18:1) + water => sn-glycero-3-phosphoglycerol(1-) + hydron + oleate  (cytosol)
   Genes: APNONMDG_04115

416. Lysophospholipase L2 (2-acylglycerophosphoethanolamine, n-C14:1) (__Ecoli_panGEMs__LPLIPAL2E141)
   2-Acyl-sn-glycero-3-phosphoethanolamine (n-C14:1) + water => glycerophosphatidylethanolamine + hydron + myristoleate  (cytosol)
   Genes: APNONMDG_04115

417. Lysophospholipase L2 (2-acylglycerophosphoethanolamine, n-C16:1) (__Ecoli_panGEMs__LPLIPAL2E161)
   2-Acyl-sn-glycero-3-phosphoethanolamine (n-C16:1) + water => glycerophosphatidylethanolamine + hydron + palmitoleate  (cytosol)
   Genes: APNONMDG_04115

418. Lysophospholipase L2 (2-acylglycerophosphoethanolamine, n-C18:1) (__Ecoli_panGEMs__LPLIPAL2E181)
   2-Acyl-sn-glycero-3-phosphoethanolamine (n-C18:1) + water => glycerophosphatidylethanolamine + hydron + oleate  (cytosol)
   Genes: APNONMDG_04115

419. Lysophospholipase L2 (2-acylglycerophosphoglycerol, n-C18:0) (__Ecoli_panGEMs__LPLIPAL2G180)
   2-Acyl-sn-glycero-3-phosphoglycerol (n-C18:0) + water => sn-glycero-3-phosphoglycerol(1-) + hydron + octadecanoate  (cytosol)
   Genes: APNONMDG_04115

420. Lysophospholipase L2 (2-acylglycerophosphoglycerol, n-C14:1) (__Ecoli_panGEMs__LPLIPAL2G141)
   2-Acyl-sn-glycero-3-phosphoglycerol (n-C14:1) + water => sn-glycero-3-phosphoglycerol(1-) + hydron + myristoleate  (cytosol)
   Genes: APNONMDG_04115

421. Phospholipase A1 (phosphatidylethanolamine, n-C12:0) (periplasm) (__Ecoli_panGEMs__PLIPA1E120pp)
   water + Phosphatidylethanolamine (didodecanoyl, n-C12:0) => 2-Acyl-sn-glycero-3-phosphoethanolamine (n-C12:0) + dodecanoate + hydron  (periplasm)
   Genes: APNONMDG_04119

422. Apolipoprotein N-acyltransferase (phosphatidylethanolamine, periplasm) (__Ecoli_panGEMs__ALPATE160pp)
   Applipoprotein + 1,2-dihexadecanoyl-sn-glycero-3-phosphoethanolamine zwitterion => 2-hexadecanoyl-sn-glycero-3-phosphoethanolamine zwitterion + Lipoprotein  (periplasm)
   Genes: APNONMDG_01949 and APNONMDG_02975

423. Phospholipase A1 (phosphatidylethanolamine, n-C18:1) (periplasm) (__Ecoli_panGEMs__PLIPA1E181pp)
   water + Phosphatidylethanolamine (dioctadec-11-enoyl, n-C18:1) => 2-Acyl-sn-glycero-3-phosphoethanolamine (n-C18:1) + hydron + oleate  (periplasm)
   Genes: APNONMDG_04119

424. Phosphatidylglycerol phosphate phosphatase (periplasm, n-C14:0) (__Ecoli_panGEMs__PGPP140pp)
   water + Phosphatidylglycerophosphate (ditetradecanoyl, n-C14:0) => Phosphatidylglycerol (ditetradecanoyl, n-C14:0) + hydrogenphosphate  (periplasm)
   Genes: APNONMDG_03196 or APNONMDG_02322

425. Phospholipase A1 (phosphatidylglycerol, n-C14:0) (periplasm) (__Ecoli_panGEMs__PLIPA1G140pp)
   water + Phosphatidylglycerol (ditetradecanoyl, n-C14:0) => 2-Acyl-sn-glycero-3-phosphoglycerol (n-C14:0) + hydron + tetradecanoate  (periplasm)
   Genes: APNONMDG_04119

426. Phospholipase A2 (phosphatidylglycerol, n-C14:0) (periplasm) (__Ecoli_panGEMs__PLIPA2G140pp)
   water + Phosphatidylglycerol (ditetradecanoyl, n-C14:0) => 1-tetradecanoyl-sn-glycero-3-phospho-(1'-sn-glycerol)(1-) + hydron + tetradecanoate  (periplasm)
   Genes: APNONMDG_04119

427. Cardiolipin synthase (periplasmic, n-C14:0) (__Ecoli_panGEMs__CLPNS140pp)
   2 Phosphatidylglycerol (ditetradecanoyl, n-C14:0) <=> Cardiolipin (tetratetradecanoyl, n-C14:0) + glycerol  (periplasm)
   Genes: APNONMDG_02353 or APNONMDG_02785

428. Cardiolipin hydrolase (periplasm, n-C14:0) (__Ecoli_panGEMs__CLPNH140pp)
   Cardiolipin (tetratetradecanoyl, n-C14:0) + water => hydron + 1,2-dimyrsitoylphosphatidate(2-) + Phosphatidylglycerol (ditetradecanoyl, n-C14:0)  (periplasm)

429. Phospholipase A2 (phosphatidate, n-C14:0) (periplasm) (__Ecoli_panGEMs__PLIPA2A140pp)
   water + 1,2-dimyrsitoylphosphatidate(2-) => 1-tetradecanoyl-sn-glycerol 3-phosphate + hydron + tetradecanoate  (periplasm)
   Genes: APNONMDG_04119

430. Lysophospholipase L1 (2-acylglycerophosphotidate, n-C14:0) (periplasm) (__Ecoli_panGEMs__LPLIPAL1A140pp)
   1-tetradecanoyl-sn-glycerol 3-phosphate + water => sn-glycerol 3-phosphate(2-) + hydron + tetradecanoate  (periplasm)
   Genes: APNONMDG_03119

431. Phospholipase A1 (phosphatidate, n-C14:0) (periplasm) (__Ecoli_panGEMs__PLIPA1A140pp)
   water + 1,2-dimyrsitoylphosphatidate(2-) => 2-tetradecanoyl-sn-glycerol 3-phosphate + tetradecanoate  (periplasm)
   Genes: APNONMDG_04119

432. Cardiolipin synthase (periplasmic, n-C18:0) (__Ecoli_panGEMs__CLPNS180pp)
   2 Phosphatidylglycerol (dioctadecanoyl, n-C18:0) <=> Cardiolipin (tetraoctadecanoyl, n-C18:0) + glycerol  (periplasm)
   Genes: APNONMDG_02353 or APNONMDG_02785

433. Cardiolipin hydrolase (periplasm, n-C18:0) (__Ecoli_panGEMs__CLPNH180pp)
   Cardiolipin (tetraoctadecanoyl, n-C18:0) + water => hydron + 1,2-dioctadecanoyl-sn-glycerol 3-phosphate + Phosphatidylglycerol (dioctadecanoyl, n-C18:0)  (periplasm)

434. Phosphatidate phosphatase (periplasmic, n-C18:0) (__Ecoli_panGEMs__PAPA180pp)
   water + 1,2-dioctadecanoyl-sn-glycerol 3-phosphate => 1,2-dioctadecanoyl-sn-glycerol + hydrogenphosphate  (periplasm)
   Genes: APNONMDG_02322

435. Phospholipase A2 (phosphatidate, n-C18:0) (periplasm) (__Ecoli_panGEMs__PLIPA2A180pp)
   water + 1,2-dioctadecanoyl-sn-glycerol 3-phosphate => 1-stearoyl-sn-glycero-3-phosphate(2-) + hydron + octadecanoate  (periplasm)
   Genes: APNONMDG_04119

436. Phospholipase A1 (phosphatidate, n-C18:0) (periplasm) (__Ecoli_panGEMs__PLIPA1A180pp)
   water + 1,2-dioctadecanoyl-sn-glycerol 3-phosphate => 2-octadecanoyl-sn-glycerol 3-phosphate + octadecanoate  (periplasm)
   Genes: APNONMDG_04119

437. Phospholipase A1 (phosphatidylglycerol, n-C18:0) (periplasm) (__Ecoli_panGEMs__PLIPA1G180pp)
   water + Phosphatidylglycerol (dioctadecanoyl, n-C18:0) => 2-Acyl-sn-glycero-3-phosphoglycerol (n-C18:0) + hydron + octadecanoate  (periplasm)
   Genes: APNONMDG_04119

438. Phospholipase A2 (phosphatidylglycerol, n-C18:0) (periplasm) (__Ecoli_panGEMs__PLIPA2G180pp)
   water + Phosphatidylglycerol (dioctadecanoyl, n-C18:0) => 1-octadecanoyl-sn-glycero-3-phospho-(1'-sn-glycerol)(1-) + hydron + octadecanoate  (periplasm)
   Genes: APNONMDG_04119

439. Cardiolipin synthase (periplasmic, n-C18:1) (__Ecoli_panGEMs__CLPNS181pp)
   2 Phosphatidylglycerol (dioctadec-11-enoyl, n-C18:1) <=> Cardiolipin (tetraoctadec-11-enoyl, n-C18:1) + glycerol  (periplasm)
   Genes: APNONMDG_02353 or APNONMDG_02785

440. Cardiolipin hydrolase (periplasm, n-C18:1) (__Ecoli_panGEMs__CLPNH181pp)
   Cardiolipin (tetraoctadec-11-enoyl, n-C18:1) + water => hydron + 1,2-dioctadec-11-enoyl-sn-glycerol 3-phosphate + Phosphatidylglycerol (dioctadec-11-enoyl, n-C18:1)  (periplasm)

441. Phospholipase A1 (phosphatidate, n-C18:1) (periplasm) (__Ecoli_panGEMs__PLIPA1A181pp)
   water + 1,2-dioctadec-11-enoyl-sn-glycerol 3-phosphate => 2-octadec-11-enoyl-sn-glycerol 3-phosphate + oleate  (periplasm)
   Genes: APNONMDG_04119

442. Phospholipase A2 (phosphatidate, n-C18:1) (periplasm) (__Ecoli_panGEMs__PLIPA2A181pp)
   water + 1,2-dioctadec-11-enoyl-sn-glycerol 3-phosphate => 1-octadec-11-enoyl-sn-glycerol 3-phosphate + hydron + oleate  (periplasm)
   Genes: APNONMDG_04119

443. Lysophospholipase L1 (2-acylglycerophosphotidate, n-C18:1) (periplasm) (__Ecoli_panGEMs__LPLIPAL1A181pp)
   1-octadec-11-enoyl-sn-glycerol 3-phosphate + water => sn-glycerol 3-phosphate(2-) + hydron + oleate  (periplasm)
   Genes: APNONMDG_03119

444. Phosphatidate phosphatase (periplasmic, n-C18:1) (__Ecoli_panGEMs__PAPA181pp)
   water + 1,2-dioctadec-11-enoyl-sn-glycerol 3-phosphate => 1,2-di-[(11Z)-octadecenoyl]glycerol + hydrogenphosphate  (periplasm)
   Genes: APNONMDG_02322

445. Phospholipase A1 (phosphatidylglycerol, n-C18:1) (periplasm) (__Ecoli_panGEMs__PLIPA1G181pp)
   water + Phosphatidylglycerol (dioctadec-11-enoyl, n-C18:1) => 2-Acyl-sn-glycero-3-phosphoglycerol (n-C18:1) + hydron + oleate  (periplasm)
   Genes: APNONMDG_04119

446. Phospholipase A2 (phosphatidylglycerol, n-C18:1) (periplasm) (__Ecoli_panGEMs__PLIPA2G181pp)
   water + Phosphatidylglycerol (dioctadec-11-enoyl, n-C18:1) => 1-Acyl-sn-glycero-3-phosphoglycerol (n-C18:1) + hydron + oleate  (periplasm)
   Genes: APNONMDG_04119

447. Lysophospholipase L1 (2-acylglycerophosphoglycerol, n-C18:1) (periplasm) (__Ecoli_panGEMs__LPLIPAL1G181pp)
   1-Acyl-sn-glycero-3-phosphoglycerol (n-C18:1) + water => sn-glycero-3-phosphoglycerol(1-) + hydron + oleate  (periplasm)
   Genes: APNONMDG_03119

448. Cardiolipin synthase (periplasmic, n-C12:0) (__Ecoli_panGEMs__CLPNS120pp)
   2 Phosphatidylglycerol (didodecanoyl, n-C12:0) <=> Cardiolipin (tetradodecanoyl, n-C12:0) + glycerol  (periplasm)
   Genes: APNONMDG_02785 or APNONMDG_02353

449. Cardiolipin hydrolase (periplasm, n-C12:0) (__Ecoli_panGEMs__CLPNH120pp)
   Cardiolipin (tetradodecanoyl, n-C12:0) + water => hydron + 1,2-didodecanoyl-sn-glycerol 3-phosphate + Phosphatidylglycerol (didodecanoyl, n-C12:0)  (periplasm)

450. Phosphatidate phosphatase (periplasmic, n-C12:0) (__Ecoli_panGEMs__PAPA120pp)
   water + 1,2-didodecanoyl-sn-glycerol 3-phosphate => 1,2-dilauroyl-sn-glycerol + hydrogenphosphate  (periplasm)
   Genes: APNONMDG_02322

451. Phospholipase A2 (phosphatidate, n-C12:0) (periplasm) (__Ecoli_panGEMs__PLIPA2A120pp)
   water + 1,2-didodecanoyl-sn-glycerol 3-phosphate => 1-lauroyl-sn-glycerol 3-phosphate(2-) + dodecanoate + hydron  (periplasm)
   Genes: APNONMDG_04119

452. Phospholipase A1 (phosphatidate, n-C12:0) (periplasm) (__Ecoli_panGEMs__PLIPA1A120pp)
   water + 1,2-didodecanoyl-sn-glycerol 3-phosphate => 2-dodecanoyl-sn-glycerol 3-phosphate + dodecanoate  (periplasm)
   Genes: APNONMDG_04119

453. Phospholipase A1 (phosphatidylglycerol, n-C12:0) (periplasm) (__Ecoli_panGEMs__PLIPA1G120pp)
   water + Phosphatidylglycerol (didodecanoyl, n-C12:0) => 2-Acyl-sn-glycero-3-phosphoglycerol (n-C12:0) + dodecanoate + hydron  (periplasm)
   Genes: APNONMDG_04119

454. Phospholipase A2 (phosphatidylglycerol, n-C12:0) (periplasm) (__Ecoli_panGEMs__PLIPA2G120pp)
   water + Phosphatidylglycerol (didodecanoyl, n-C12:0) => 1-Acyl-sn-glycero-3-phosphoglycerol (n-C12:0) + dodecanoate + hydron  (periplasm)
   Genes: APNONMDG_04119

455. Lysophospholipase L1 (2-acylglycerophosphoglycerol, n-C12:0) (periplasm) (__Ecoli_panGEMs__LPLIPAL1G120pp)
   1-Acyl-sn-glycero-3-phosphoglycerol (n-C12:0) + water => dodecanoate + sn-glycero-3-phosphoglycerol(1-) + hydron  (periplasm)
   Genes: APNONMDG_03119

456. Cardiolipin synthase (periplasmic, n-C16:0) (__Ecoli_panGEMs__CLPNS160pp)
   2 Phosphatidylglycerol (dihexadecanoyl, n-C16:0) <=> Cardiolipin (tetrahexadecanoyl, n-C16:0) + glycerol  (periplasm)
   Genes: APNONMDG_02785 or APNONMDG_02353

457. Cardiolipin hydrolase (periplasm, n-C16:0) (__Ecoli_panGEMs__CLPNH160pp)
   Cardiolipin (tetrahexadecanoyl, n-C16:0) + water => hydron + 1,2-dihexadecanoyl-sn-glycerol-3-phosphate(2-) + Phosphatidylglycerol (dihexadecanoyl, n-C16:0)  (periplasm)

458. Apolipoprotein N-acyltransferase (phosphatidylglycerol, periplasm) (__Ecoli_panGEMs__ALPATG160pp)
   Applipoprotein + Phosphatidylglycerol (dihexadecanoyl, n-C16:0) => 2-Acyl-sn-glycero-3-phosphoglycerol (n-C16:0) + Lipoprotein  (periplasm)
   Genes: APNONMDG_01949 and APNONMDG_02975

459. Phospholipase A2 (phosphatidylglycerol, n-C16:0) (periplasm) (__Ecoli_panGEMs__PLIPA2G160pp)
   water + Phosphatidylglycerol (dihexadecanoyl, n-C16:0) => 1-hexadecanoyl-sn-glycero-3-phospho-(1'-sn-glycerol)(1-) + hydron + hexadecanoate  (periplasm)
   Genes: APNONMDG_04119

460. Phospholipase A1 (phosphatidylglycerol, n-C16:0) (periplasm) (__Ecoli_panGEMs__PLIPA1G160pp)
   water + Phosphatidylglycerol (dihexadecanoyl, n-C16:0) => 2-Acyl-sn-glycero-3-phosphoglycerol (n-C16:0) + hydron + hexadecanoate  (periplasm)
   Genes: APNONMDG_04119

461. Phospholipase A1 (phosphatidate, n-C16:0) (periplasm) (__Ecoli_panGEMs__PLIPA1A160pp)
   water + 1,2-dihexadecanoyl-sn-glycerol-3-phosphate(2-) => 2-hexadecanoyl-sn-glycerol 3-phosphate + hexadecanoate  (periplasm)
   Genes: APNONMDG_04119

462. Cardiolipin synthase (periplasmic, n-C16:1) (__Ecoli_panGEMs__CLPNS161pp)
   2 Phosphatidylglycerol (dihexadec-9-enoyl, n-C16:1) <=> Cardiolipin (tetrahexadec-9-enoyl, n-C16:1) + glycerol  (periplasm)
   Genes: APNONMDG_02353 or APNONMDG_02785

463. Cardiolipin hydrolase (periplasm, n-C16:1) (__Ecoli_panGEMs__CLPNH161pp)
   Cardiolipin (tetrahexadec-9-enoyl, n-C16:1) + water => hydron + 1,2-dihexadec-9-enoyl-sn-glycerol 3-phosphate + Phosphatidylglycerol (dihexadec-9-enoyl, n-C16:1)  (periplasm)

464. Phosphatidate phosphatase (periplasmic, n-C16:1) (__Ecoli_panGEMs__PAPA161pp)
   water + 1,2-dihexadec-9-enoyl-sn-glycerol 3-phosphate => 1,2-di-palmitoleoyl-2-sn-glycerol + hydrogenphosphate  (periplasm)
   Genes: APNONMDG_02322

465. Phospholipase A2 (phosphatidate, n-C16:1) (periplasm) (__Ecoli_panGEMs__PLIPA2A161pp)
   water + 1,2-dihexadec-9-enoyl-sn-glycerol 3-phosphate => 1-hexadec-9-enoyl-sn-glycerol 3-phosphate + hydron + palmitoleate  (periplasm)
   Genes: APNONMDG_04119

466. Lysophospholipase L1 (2-acylglycerophosphotidate, n-C16:1) (periplasm) (__Ecoli_panGEMs__LPLIPAL1A161pp)
   1-hexadec-9-enoyl-sn-glycerol 3-phosphate + water => sn-glycerol 3-phosphate(2-) + hydron + palmitoleate  (periplasm)
   Genes: APNONMDG_03119

467. Phospholipase A1 (phosphatidate, n-C16:1) (periplasm) (__Ecoli_panGEMs__PLIPA1A161pp)
   water + 1,2-dihexadec-9-enoyl-sn-glycerol 3-phosphate => 2-hexadec-9-enoyl-sn-glycerol 3-phosphate + palmitoleate  (periplasm)
   Genes: APNONMDG_04119

468. Phospholipase A1 (phosphatidylglycerol, n-C16:1) (periplasm) (__Ecoli_panGEMs__PLIPA1G161pp)
   water + Phosphatidylglycerol (dihexadec-9-enoyl, n-C16:1) => 2-Acyl-sn-glycero-3-phosphoglycerol (n-C16:1) + hydron + palmitoleate  (periplasm)
   Genes: APNONMDG_04119

469. Phospholipase A2 (phosphatidylglycerol, n-C16:1) (periplasm) (__Ecoli_panGEMs__PLIPA2G161pp)
   water + Phosphatidylglycerol (dihexadec-9-enoyl, n-C16:1) => 1-Acyl-sn-glycero-3-phosphoglycerol (n-C16:1) + hydron + palmitoleate  (periplasm)
   Genes: APNONMDG_04119

470. Lysophospholipase L1 (2-acylglycerophosphoglycerol, n-C16:1) (periplasm) (__Ecoli_panGEMs__LPLIPAL1G161pp)
   1-Acyl-sn-glycero-3-phosphoglycerol (n-C16:1) + water => sn-glycero-3-phosphoglycerol(1-) + hydron + palmitoleate  (periplasm)
   Genes: APNONMDG_03119

471. Cardiolipin synthase (periplasmic, n-C14:1) (__Ecoli_panGEMs__CLPNS141pp)
   2 Phosphatidylglycerol (ditetradec-7-enoyl, n-C14:1) <=> Cardiolipin (tetratetradec-7-enoyl, n-C14:1) + glycerol  (periplasm)
   Genes: APNONMDG_02353 or APNONMDG_02785

472. Cardiolipin hydrolase (periplasm, n-C14:1) (__Ecoli_panGEMs__CLPNH141pp)
   Cardiolipin (tetratetradec-7-enoyl, n-C14:1) + water => hydron + 1,2-ditetradec-7-enoyl-sn-glycerol 3-phosphate + Phosphatidylglycerol (ditetradec-7-enoyl, n-C14:1)  (periplasm)

473. Phosphatidate phosphatase (periplasmic, n-C14:1) (__Ecoli_panGEMs__PAPA141pp)
   water + 1,2-ditetradec-7-enoyl-sn-glycerol 3-phosphate => 1,2-di-(7Z-tetradecenoyl)-sn-glycerol + hydrogenphosphate  (periplasm)
   Genes: APNONMDG_02322